blankName (QuantitativeBiology/ai-hackathon-humangem): Transport reactions (part 14 of 20)
Organism: Homo sapiens
4157 reactions and 563 genes.

2830. Transport of Ammonium ion, Nuclear (MAR01537)
   NH4+ [cytosol] <-> NH4+ [nucleus]

2831. Transport of Ammonium ion, Peroxisomal (MAR01541), EC 2.7.4.6
   NH4+ [cytosol] <-> NH4+ [peroxisome]

2832. Fatty Acid Intracellular Transport (MAR01561)
   octanoyl-CoA [cytosol] <-> octanoyl-CoA [peroxisome]

2833. 4-Oxo-Retinoic Acid Transport, Nuclear (MAR01563)
   4-oxo-13-cis-retinoate [cytosol] <-> 4-oxo-13-cis-retinoate [nucleus]
   Evidence: PMID 1503811

2834. 13-Cis-4-Oxo-Retinoic Acid Transport, Nuclear (MAR01564)
   13-cis-oxo-retinoate [cytosol] <-> 13-cis-oxo-retinoate [nucleus]
   Evidence: PMID 1503811

2835. Oxalate Transport Out of Peroxisome (MAR01566), EC 4.1.1.23
   oxalate [peroxisome] -> oxalate [cytosol]
   Evidence: PMID 15240345

2836. Phosphatidate Scramblase (MAR01579)
   phosphatidate-LD-TAG pool [cytosol] <-> phosphatidate-LD-TAG pool [endoplasmic reticulum]
   Evidence: PMID 10856717

2837. Phosphatidate Scramblase (MAR01580)
   phosphatidate-LD-TAG pool [cytosol] <-> phosphatidate-LD-TAG pool [Golgi apparatus]
   Evidence: PMID 10856717

2838. Phosphatidate Transport, Nuclear (MAR01582)
   phosphatidate-LD-TAG pool [cytosol] <-> phosphatidate-LD-TAG pool [nucleus]

2839. Phosphatidylcholine Flippase (MAR01583), EC 3.6.3.1
   ATP [cytosol] + H2O [cytosol] + PC-LD pool [mitochondria] -> ADP [cytosol] + H+ [cytosol] + PC-LD pool [cytosol] + Pi [cytosol]
   Genes: ATP10A
   Evidence: PMID 10856717, 11353404

2840. MAR00476
   ATP [cytosol] + H2O [cytosol] + PC-LD pool [cytosol] -> ADP [cytosol] + H+ [cytosol] + PC-LD pool [extracellular] + Pi [cytosol]
   Genes: ABCB4 or ABCA1
   Evidence: PMID 16858612

2841. MAR00734
   PC-LD pool [cytosol] <-> PC-LD pool [Golgi apparatus]

2842. Transport of Phosphatidylcholine (MAR07158)
   PC-LD pool [cytosol] -> PC-LD pool [extracellular]
   Note: https://books.google.se/books/about/Advanced_Nutrition_and_Human_Metabolism.html?id=6CBrPX8oIX8C Sareen S. Gropper, jack L. Smith, James L. Groff (2009) Wadaworth cengage learning, Advanced nutrition and human metabolism, 5th edition, page 142-148.

2843. Phosphatidylcholine Scramblase (MAR12096)
   PC-LD pool [cytosol] <-> PC-LD pool [nucleus]

2844. Phosphate Transport, Endoplasmic Reticulum (MAR01621)
   Pi [endoplasmic reticulum] <-> Pi [cytosol]
   Genes: SLC37A4
   Evidence: PMID 11879177

2845. Phosphate Transporter, Peroxisome (MAR01626), EC 2.4.1.198
   Pi [cytosol] <-> Pi [peroxisome]

2846. Transport of Pristanal, Peroxisomal (MAR01645)
   2(S)-pristanal [peroxisome] <-> 2(S)-pristanal [cytosol]

2847. Transport of Pristanic Acid, Peroxisomal (MAR01648), EC 1.13.11.27
   (2S)-pristanic acid [peroxisome] <-> (2S)-pristanic acid [cytosol]

2848. Transport (ATP-Dependent) into Extracellular Space (MAR11966)
   ATP [cytosol] + H2O [cytosol] + (2S)-pristanic acid [cytosol] -> ADP [cytosol] + H+ [cytosol] + Pi [cytosol] + (2S)-pristanic acid [extracellular]
   Evidence: PMID 9831619, 5555776, 23104810

2849. Pyridoxamine 5'-Phosphate Transport via Diffusion, Mitochondrial (MAR01680)
   pyridoxamine-phosphate [cytosol] <-> pyridoxamine-phosphate [mitochondria]
   Evidence: PMID 6263901, 7174673

2850. Pyridoxal 5'-Phosphate Transport via Diffusion, Mitochondrial (MAR01683)
   pyridoxal-phosphate [cytosol] <-> pyridoxal-phosphate [mitochondria]
   Evidence: PMID 6263901, 7174673

2851. 13-Cis-Retinoic Acid Transport, Nuclear (MAR01688), EC 2.4.2.2
   13-cis-retinoate [cytosol] <-> 13-cis-retinoate [nucleus]
   Evidence: PMID 1503811

2852. Fatty Acid Retinol Efflux (MAR01698)
   retinyl-ester [cytosol] -> retinyl-ester [extracellular]
   Evidence: PMID 1503811

2853. Fatty Acid Retinol Efflux (9-Cis) (MAR01705)
   Fatty Acid 9-Cis-Retinol [cytosol] -> Fatty Acid 9-Cis-Retinol [extracellular]
   Evidence: PMID 1503811

2854. Ser/Thr Transport (from Golgi to Lysosome) (MAR01712)
   Protein-Linked Serine Or Threonine Residue (O-Glycosylation Site) [Golgi apparatus] <-> Protein-Linked Serine Or Threonine Residue (O-Glycosylation Site) [lysosome]
   Evidence: PMID 10811962, 11161786

2855. Thiamine Triphosphate Transport in via Anion Antiport (MAR01793)
   3 H2O [extracellular] + thiamin-PPP [cytosol] -> 3 H2O [cytosol] + thiamin-PPP [extracellular]
   Genes: SLC19A1
   Evidence: PMID 10542220, 14770311

2856. Fatty Acid Intracellular Transport (MAR01795)
   (5Z,8Z,11Z,14Z,17Z)-eicosapentaenoyl-CoA [cytosol] <-> (5Z,8Z,11Z,14Z,17Z)-eicosapentaenoyl-CoA [peroxisome]

2857. 27 Hydroxy Cholesterol Transport (MAR01824)
   26-hydroxycholesterol [endoplasmic reticulum] <-> 26-hydroxycholesterol [mitochondria]

2858. Transport of 26-Hydroxycholesterol, Intracellular (MAR10455)
   26-hydroxycholesterol [mitochondria] <-> 26-hydroxycholesterol [cytosol]

2859. Transport of 26-Hydroxycholesterol, Extracellular Space, within Lipoproteins (MAR11880)
   26-hydroxycholesterol [cytosol] -> 26-hydroxycholesterol [extracellular]
   Evidence: PMID 10998465

2860. Lipid, Flip-Flop Intracellular Transport (MAR01825)
   5beta-cholestane-3alpha,7alpha-diol [cytosol] <-> 5beta-cholestane-3alpha,7alpha-diol [endoplasmic reticulum]
   Evidence: PMID 12840657

2861. Lipid, Flip-Flop Intracellular Transport (MAR01826)
   7alpha,12alpha-dihydroxycholest-4-en-3-one [mitochondria] <-> 7alpha,12alpha-dihydroxycholest-4-en-3-one [endoplasmic reticulum]
   Evidence: PMID 12840657

2862. MAR01592
   7alpha,12alpha-dihydroxycholest-4-en-3-one [endoplasmic reticulum] + ATP [endoplasmic reticulum] + H2O [endoplasmic reticulum] -> 7alpha,12alpha-dihydroxycholest-4-en-3-one [cytosol] + ADP [endoplasmic reticulum] + H+ [endoplasmic reticulum] + Pi [endoplasmic reticulum]
   Evidence: PMID 12543708

2863. MAR01593
   7alpha,12alpha-dihydroxycholest-4-en-3-one [cytosol] <-> 7alpha,12alpha-dihydroxycholest-4-en-3-one [endoplasmic reticulum]
   Evidence: PMID 12543708

2864. Transport of 7Alpha, 12Alpha-Dihydroxycholest-4-En-3-One, Active Transport (MAR11386)
   7alpha,12alpha-dihydroxycholest-4-en-3-one [cytosol] + ATP [cytosol] + H2O [cytosol] -> ADP [cytosol] + H+ [cytosol] + Pi [cytosol] + 7alpha,12alpha-dihydroxycholest-4-en-3-one [extracellular]
   Genes: ABCB11 or ABCC3 or ABCC11
   Evidence: PMID 19498215

2865. Cholesterol Ester Transporter (MAR01827)
   cholesterol-ester pool [extracellular] <-> cholesterol-ester pool [cytosol]
   Evidence: PMID 12840657

2866. Cholesterol Ester Transporter (MAR01828)
   Cholesterol Ester [extracellular] <-> Cholesterol Ester [cytosol]
   Evidence: PMID 12840657

2867. 24 Trihydroxy Cholesterol Transport (MAR01829), EC 6.2.1.7
   cholest-5-ene-3beta,7alpha,24(S)-triol [endoplasmic reticulum] <-> cholest-5-ene-3beta,7alpha,24(S)-triol [cytosol]

2868. 24 Trihydroxy Cholesterol Transport (MAR01849), EC 6.2.1.7
   cholest-5-ene-3beta,7alpha,24(S)-triol [cytosol] <-> cholest-5-ene-3beta,7alpha,24(S)-triol [extracellular]

2869. 25 Trihydroxy Cholesterol Transport (MAR01851), EC 6.2.1.7
   cholest-5-ene-3beta,7alpha,25-triol [endoplasmic reticulum] <-> cholest-5-ene-3beta,7alpha,25-triol [cytosol]

2870. 25 Trihydroxy Cholesterol Transport (MAR01856), EC 6.2.1.7
   cholest-5-ene-3beta,7alpha,25-triol [cytosol] <-> cholest-5-ene-3beta,7alpha,25-triol [extracellular]

2871. 27 Trihydroxy Cholesterol Transport (MAR01858)
   cholest-5-ene-3beta,7alpha,27-triol [endoplasmic reticulum] <-> cholest-5-ene-3beta,7alpha,27-triol [cytosol]

2872. 27 Trihydroxy Cholesterol Transport (MAR01860)
   cholest-5-ene-3beta,7alpha,27-triol [cytosol] <-> cholest-5-ene-3beta,7alpha,27-triol [extracellular]

2873. Transport Reaction (MAR02223)
   arachidonate [lysosome] -> arachidonate [endoplasmic reticulum]
   Evidence: PMID 11023036, 12739169, 12856180, 12883891, 1554704, 18021224, 4553030, 793184, 8725559, 8781017

2874. Transport Reaction (MAR02224)
   palmitate [lysosome] -> palmitate [endoplasmic reticulum]
   Evidence: PMID 11023036, 12739169, 12856180, 12883891, 1554704, 18021224, 4553030, 793184, 8725559, 8781017

2875. Solute Carrier Family 27 (Fatty Acid Transporter), Member 5 Tcdb:4.C.1.1.5 Tcdb:4.C.1.1.8 (MAR02272)
   stearidonic acid [lysosome] -> stearidonic acid [endoplasmic reticulum]
   Genes: SLC27A5
   Evidence: PMID 11023036, 12739169, 12856180, 12883891, 1554704, 18021224, 4553030, 793184, 8725559, 8781017

2876. Vesicular Transport (MAR02273)
   linoleate [lysosome] -> linoleate [endoplasmic reticulum]
   Evidence: PMID 11023036, 12739169, 12856180, 12883891, 1554704, 18021224, 4553030, 793184, 8725559, 8781017

2877. Postulated Transport Reaction (MAR02274)
   lanosterol [endoplasmic reticulum] -> lanosterol [peroxisome]
   Evidence: PMID 11023036, 12739169, 12856180, 12883891, 1554704, 18021224, 4553030, 793184, 8725559, 8781017

2878. Postulated Transport Reaction (MAR02275)
   choloyl-CoA [endoplasmic reticulum] <-> choloyl-CoA [cytosol]
   Evidence: PMID 10884298, 6469982

2879. Postulated Transport Reaction (MAR02283)
   25(R)DHCA-CoA [endoplasmic reticulum] + ATP [endoplasmic reticulum] + H2O [endoplasmic reticulum] -> 25(R)DHCA-CoA [peroxisome] + ADP [endoplasmic reticulum] + H+ [endoplasmic reticulum] + Pi [endoplasmic reticulum]
   Evidence: PMID 12543708, 17034878

2880. Vesicular Transport (MAR02290)
   ATP [peroxisome] + H2O [peroxisome] + taurocholate [peroxisome] -> ADP [peroxisome] + H+ [peroxisome] + Pi [peroxisome] + taurocholate [extracellular]
   Evidence: PMID 12663868, 14716480, 15209530, 15297262, 1599411, 17416343, 9068608

2881. Postulated Transport Reaction (MAR02291)
   3alpha,7alpha-dihydroxy-5beta-cholest-24-enoyl-CoA [mitochondria] <-> 3alpha,7alpha-dihydroxy-5beta-cholest-24-enoyl-CoA [cytosol]
   Evidence: PMID 10884298, 6469982

2882. Vesicular Transport (MAR02298)
   ATP [peroxisome] + H2O [peroxisome] + taurochenodeoxycholate [peroxisome] -> ADP [peroxisome] + H+ [peroxisome] + Pi [peroxisome] + taurochenodeoxycholate [extracellular]
   Evidence: PMID 15297262, 17416343

2883. Vesicular Transport (MAR02316), EC 3.1.1.13
   gamma-linolenate [lysosome] -> gamma-linolenate [endoplasmic reticulum]
   Evidence: PMID 11023036, 12739169, 12856180, 12883891, 1554704, 18021224, 4553030, 793184, 8725559, 8781017

2884. Vesicular Transport (MAR02318), EC 3.1.1.13
   oleate [lysosome] -> oleate [endoplasmic reticulum]
   Evidence: PMID 11023036, 12739169, 12856180, 12883891, 1554704, 18021224, 4553030, 793184, 8725559, 8781017

2885. Vesicular Transport (MAR02320), EC 3.1.1.13
   palmitolate [lysosome] -> palmitolate [endoplasmic reticulum]
   Evidence: PMID 11023036, 12739169, 12856180, 12883891, 1554704, 18021224, 4553030, 793184, 8725559, 8781017

2886. Vesicular Transport (MAR02333)
   linolenate [lysosome] -> linolenate [endoplasmic reticulum]
   Evidence: PMID 11023036, 12739169, 12856180, 12883891, 1554704, 18021224, 4553030, 793184, 8725559, 8781017

2887. Vesicular Transport (MAR02335)
   dihomo-gamma-linolenate [lysosome] -> dihomo-gamma-linolenate [endoplasmic reticulum]
   Evidence: PMID 11023036, 12739169, 12856180, 12883891, 1554704, 18021224, 4553030, 793184, 8725559, 8781017

2888. Free Diffusion (MAR02346), EC 4.2.1.1
   formaldehyde [extracellular] <-> formaldehyde [cytosol]
   Evidence: PMID 10938543, 11493685, 12713833, 12747791, 14640555, 17259996, 17504134, 17826101, 7011879, 7672338

2889. MAR08532
   formaldehyde [cytosol] <-> formaldehyde [mitochondria]

2890. MAR03867
   formaldehyde [cytosol] <-> formaldehyde [peroxisome]

2891. MAR08531
   formaldehyde [cytosol] <-> formaldehyde [lysosome]

2892. Facilitated Diffusion (MAR02351), EC 4.2.1.1
   Pi [cytosol] -> Pi [extracellular]
   Genes: XPR1
   Evidence: PMID 10938543, 11493685, 12713833, 12747791, 14640555, 17259996, 17504134, 17826101, 7011879, 7672338

2893. Active Transport (MAR02360), EC 3.4.19.9
   thioredoxin [cytosol] -> thioredoxin [mitochondria]
   Evidence: PMID 12930836, 16288981, 911815

2894. Postulated Transport Reaction (MAR02379), EC 2.3.1.86
   palmitoleoyl-CoA [cytosol] <-> palmitoleoyl-CoA [mitochondria]

2895. Utilized Transport (MAR02382), EC 1.8.1.9
   GSH [cytosol] -> GSH [extracellular]
   Evidence: PMID 15845416

2896. ATP-Binding Cassette (ABC) Tcdb:3.A.1.211.1 (MAR02385), EC 1.3.1.27
   ATP [cytosol] + H2O [cytosol] + Gm4-Pool [cytosol] -> ADP [cytosol] + H+ [cytosol] + Pi [cytosol] + Gm4-Pool [extracellular]
   Genes: ABCA1
   Evidence: PMID 16858612

2897. Utilized Transport (MAR02479)
   gamma-linolenoyl-CoA [cytosol] <-> gamma-linolenoyl-CoA [endoplasmic reticulum]
   Evidence: PMID 10049700, 10574970, 11389679, 11557028, 11564694, 12824232, 12930836, 14574404, 16288981, 911815

2898. Utilized Transport (MAR02481)
   dihomo-gamma-linolenoyl-CoA [cytosol] <-> dihomo-gamma-linolenoyl-CoA [endoplasmic reticulum]
   Evidence: PMID 10049700, 10574970, 11389679, 11557028, 11564694, 12824232, 12930836, 14574404, 16288981, 911815

2899. Transport of Acetylcarnitine from Peroxisomes to Cytosol (MAR04645)
   O-acetylcarnitine [peroxisome] <-> O-acetylcarnitine [cytosol]
   Genes: SLC25A20
   Evidence: PMID 10486279, 11257506

2900. O-Acetylcarnintine Transport into Mitochondria via Diffusion (MAR00060), EC 3.1.3.2
   O-acetylcarnitine [cytosol] <-> O-acetylcarnitine [mitochondria]
   Genes: SLC25A20
   Evidence: PMID 14598172, 977593

2901. Transport of O-Acetylcarnitine (MAR09912)
   Na+ [cytosol] + O-acetylcarnitine [cytosol] <-> Na+ [extracellular] + O-acetylcarnitine [extracellular]
   Genes: SLC22A5

2902. Transport of Acetyl Carnitine (MAR11250)
   O-acetylcarnitine [extracellular] <-> O-acetylcarnitine [cytosol]

2903. Transport of Dimethylnonanoylcarnitine from Peroxisomes to Cytosol (MAR04782)
   4,8-dimethylnonanoylcarnitine [peroxisome] <-> 4,8-dimethylnonanoylcarnitine [cytosol]
   Genes: SLC25A20
   Evidence: PMID 11001805, 10486279, 11257506

2904. Transport of Docosapentenoylcoa into Peroxisomes. (MAR04793)
   (4Z,7Z,10Z,13Z,16Z)-docosapentaenoyl-CoA [cytosol] + ATP [cytosol] + H2O [cytosol] -> (4Z,7Z,10Z,13Z,16Z)-docosapentaenoyl-CoA [peroxisome] + ADP [cytosol] + H+ [cytosol] + Pi [cytosol]
   Genes: ABCD1 and ABCD2
   Evidence: PMID 18854420

2905. Transport of 13-Docosenoylcoa into Peroxisomes (MAR04803)
   ATP [cytosol] + H2O [cytosol] + 13-Docosenoyl Coenzyme A [cytosol] -> ADP [cytosol] + H+ [cytosol] + Pi [cytosol] + 13-Docosenoyl Coenzyme A [peroxisome]
   Genes: ABCD1 and ABCD2
   Evidence: PMID 18854420

2906. Transport of Behenoylcoa into Peroxisomes (MAR04811)
   ATP [cytosol] + docosanoyl-CoA [cytosol] + H2O [cytosol] -> ADP [cytosol] + docosanoyl-CoA [peroxisome] + H+ [cytosol] + Pi [cytosol]
   Genes: ABCD1 and ABCD2
   Evidence: PMID 18854420

2907. Transport of Nervonylcoa into Peroxisomes (MAR06597)
   (15Z)-tetracosenoyl-CoA [cytosol] + ATP [cytosol] + H2O [cytosol] -> (15Z)-tetracosenoyl-CoA [peroxisome] + ADP [cytosol] + H+ [cytosol] + Pi [cytosol]
   Genes: ABCD1 and ABCD2
   Evidence: PMID 18854420

2908. Transport of Phytanoylcoa from Cytosol to Peroxisomes. (MAR06779)
   ATP [cytosol] + 2 H2O [cytosol] + 3(S)-Phytanoyl Coenzyme A [cytosol] -> ADP [cytosol] + CoA [cytosol] + H+ [cytosol] + Pi [cytosol] + Dibenzo[A,L]Pyrene-11,12-Diol [peroxisome]
   Genes: ABCD3
   Evidence: PMID 24333844, 33500543

2909. Transport of Stearidonylcoa into Peroxisomes. (MAR06816)
   (6Z,9Z,12Z,15Z)-octadecatetraenoyl-CoA [cytosol] + ATP [cytosol] + H2O [cytosol] -> ADP [cytosol] + H+ [cytosol] + Pi [cytosol] + (6Z,9Z,12Z,15Z)-octadecatetraenoyl-CoA [peroxisome]
   Genes: ABCD1
   Evidence: PMID 17039367

2910. Transport of Alanylalanine by the Apical Pept1 Amino Acid Transporters (MAR06862)
   H+ [extracellular] + D-alanyl-D-alanine [extracellular] -> H+ [cytosol] + D-alanyl-D-alanine [cytosol]
   Genes: SLC15A1
   Evidence: PMID 7858848, 14965252, 14977407, 10330047

2911. Transport of L-Carnosine by the Apical Pept1 Amino Acid Transporters (MAR06871)
   H+ [extracellular] + carnosine [extracellular] -> carnosine [cytosol] + H+ [cytosol]
   Genes: SLC15A1
   Evidence: PMID 7858848, 14965252, 14977407, 10330047

2912. Transport of Carnosine (MAR09821)
   carnosine [extracellular] <-> carnosine [cytosol]

2913. Transport of L-Carnosine by Hpt3 Or Hpt4 Peptide Transporter (MAR06872)
   carnosine [lysosome] -> carnosine [cytosol]
   Genes: SLC15A3 or SLC15A4
   Evidence: PMID 16289537, 12905028, 17681807

2914. Transport of Glycyl-Glycine by the Apical Pept1 Amino Acid Transporters (MAR06899)
   Glycyl-Glycine [extracellular] -> Glycyl-Glycine [cytosol]
   Genes: SLC15A1
   Evidence: PMID 7858848, 14965252, 14977407, 10330047

2915. Transport of Glycylphenylalanine by the Apical Pept1 Amino Acid Transporters (MAR06900)
   H+ [extracellular] + Glycyl-Phenylalanine [extracellular] -> H+ [cytosol] + Glycyl-Phenylalanine [cytosol]
   Genes: SLC15A1
   Evidence: PMID 7858848, 14965252, 14977407, 10330047

2916. Transport of Glycylsarcosine by the Apical Pept1 Amino Acid Transporters (MAR06917)
   H+ [extracellular] + Glycylsarcosine [extracellular] -> H+ [cytosol] + Glycylsarcosine [cytosol]
   Genes: SLC15A1
   Evidence: PMID 7858848, 14965252, 14977407, 10330047

2917. Transport of L-Histidine by Hpt3 Or Hpt4 Peptide Transporters (MAR07101)
   H+ [lysosome] + histidine [lysosome] -> H+ [cytosol] + histidine [cytosol]
   Genes: SLC15A3 or SLC15A4
   Evidence: PMID 16289537, 12905028, 17681807

2918. Transport of 5-HPETE into the Enterocytes (MAR07107)
   2 5(S)-HPETE [cytosol] <-> 2 5(S)-HPETE [endoplasmic reticulum]
   Genes: FABP1
   Evidence: PMID 9555061, 18511927, 9054409, 9082452, 19019918
   Note: https://doi.org/doi:10.7282/T3VX0GPX

2919. Transport of Leucylglycine by the Apical Pept1 Amino Acid Transporters (MAR07148)
   H+ [extracellular] + Leucyl-Glycine [extracellular] -> H+ [cytosol] + Leucyl-Glycine [cytosol]
   Genes: SLC15A1
   Evidence: PMID 7858848, 14965252, 14977407, 10330047

2920. Efflux of Alpha-Tocopherol into the Lyphatics in Chylomicrons (MAR07658)
   alpha-tocopherol [cytosol] + ATP [cytosol] + H2O [cytosol] -> ADP [cytosol] + alpha-tocopherol [extracellular] + H+ [cytosol] + Pi [cytosol]
   Genes: ABCA1
   Evidence: PMID 15213020, 17320165

2921. Transport of 3Aib_D into Mitochondria (MAR07751)
   D-3-amino-isobutanoate [cytosol] <-> D-3-amino-isobutanoate [mitochondria]
   Note: no transporter could be identified, so diffusion is assumed.

2922. Diffusion of S-Adenosyl-L-Homocysteine (MAR07805)
   SAH [mitochondria] <-> SAH [cytosol]
   Evidence: PMID 8283303

2923. Transport of Q10 (MAR07819)
   ubiquinone [extracellular] <-> ubiquinone [cytosol]

2924. Transport of dATP into Mitochondria (MAR07821)
   dATP [cytosol] -> dATP [mitochondria]
   Evidence: PMID 16816105, 17403938

2925. Transport of Dihydroxyacetone Phosphate into Cytosol (MAR08111)
   DHAP [mitochondria] -> DHAP [cytosol]

2926. MAR04393
   DHAP [cytosol] <-> DHAP [peroxisome]
   Evidence: PMID 17045662

2927. Transport of Dihydroxyacetone Phosphate (MAR09825)
   DHAP [extracellular] <-> DHAP [cytosol]

2928. Acid Phosphatase (FMN), Extracellular (MAR08969)
   H2O + FMN -> Pi + riboflavin  (extracellular)
   Genes: ALPI

2929. MAR06505
   riboflavin [cytosol] <-> riboflavin [extracellular]

2930. MAR08730
   ATP [cytosol] + H2O [cytosol] + riboflavin [extracellular] -> ADP [cytosol] + H+ [cytosol] + Pi [cytosol] + riboflavin [cytosol]
   Genes: SLC52A3

2931. Secretion of Riboflavin (MAR09910)
   ATP [cytosol] + H2O [cytosol] + riboflavin [cytosol] -> ADP [cytosol] + H+ [cytosol] + Pi [cytosol] + riboflavin [extracellular]
   Genes: SLC52A1 or SLC52A2
   Evidence: PMID 21854757, 20463145, 8504119
   Note: https://doi.org/10.1258/000456306775141713 chapter 12, page 291-292

2932. K Transport (MAR08976)
   H+ [cytosol] + K+ [extracellular] <-> H+ [extracellular] + K+ [cytosol]

2933. Transport of NAD into Mitochondria (MAR08982)
   NAD+ [cytosol] <-> NAD+ [mitochondria]

2934. (R)-Pantetheine Amidohydrolase (MAR08986)
   H2O + pantetheine -> pantothenate + cysteamine  (extracellular)

2935. Cysteamine:Oxygen Oxidoreductase, Extracellular (MAR07817)
   O2 + cysteamine -> H+ + hypotaurine  (extracellular)

2936. MAR04721
   Na+ [extracellular] + pantothenate [extracellular] -> Na+ [cytosol] + pantothenate [cytosol]
   Genes: SLC5A6
   Evidence: PMID 10334869, 12603856, 17024033, 9516450

2937. Transport of (R)-Pantothenate (MAR09057)
   pantothenate [extracellular] <-> pantothenate [cytosol]
   Evidence: PMID 21749321

2938. MAR08930
   ATP [cytosol] + H2O [cytosol] + 2 Na+ [extracellular] + pantothenate [extracellular] -> ADP [cytosol] + H+ [cytosol] + 2 Na+ [cytosol] + pantothenate [cytosol] + Pi [cytosol]
   Genes: SLC5A6

2939. MAR09607
   2 Na+ [extracellular] + pantothenate [extracellular] -> 2 Na+ [cytosol] + pantothenate [cytosol]
   Genes: SLC5A6

2940. Pantothenate Sodium Symporter Ii (MAR01636)
   ATP [cytosol] + H2O [cytosol] + Na+ [extracellular] + pantothenate [extracellular] -> ADP [cytosol] + H+ [cytosol] + Na+ [cytosol] + pantothenate [cytosol] + Pi [cytosol]
   Genes: SLC5A6
   Evidence: PMID 10329687, 10334869, 12646417, 15561972, 9516450

2941. Diphopshate Transporter, Mitochondrial (MAR08987)
   PPi [cytosol] <-> PPi [mitochondria]
   Note: added during gap-filling.

2942. Transport of Ubiquinol into Lymph (MAR08991)
   ubiquinol [cytosol] <-> ubiquinol [extracellular]
   Evidence: PMID 17482886

2943. Secretion of Sulfocysteine into Extracellular Space (MAR08994)
   S-Sulfo-L-Cysteine [cytosol] <-> S-Sulfo-L-Cysteine [extracellular]
   Evidence: PMID 2621485

2944. Transport of Ubiquinol into Cytosol (MAR08997)
   ubiquinol [mitochondria] <-> ubiquinol [cytosol]

2945. Transport of Ubiquinone into Mitochondria (MAR08998)
   ubiquinone [cytosol] <-> ubiquinone [mitochondria]

2946. Transport of 3- (4-Hydroxyphenyl)Pyruvate (MAR08999)
   4-hydroxyphenylpyruvate [extracellular] <-> 4-hydroxyphenylpyruvate [cytosol]

2947. MAR06781
   4-hydroxyphenylpyruvate [cytosol] + H+ [cytosol] <-> 4-hydroxyphenylpyruvate [mitochondria] + H+ [mitochondria]

2948. Transport of 3-Methyl-2-Oxobutanoate (MAR09000)
   3-methyl-2-oxobutyrate [extracellular] <-> 3-methyl-2-oxobutyrate [cytosol]

2949. MAR03746
   3-methyl-2-oxobutyrate [cytosol] <-> 3-methyl-2-oxobutyrate [mitochondria]

2950. 3-Methyl-2-Oxobutanoate Mitochondrial Transport via Proton Symport (MAR00045)
   3-methyl-2-oxobutyrate [cytosol] + H+ [cytosol] -> 3-methyl-2-oxobutyrate [mitochondria] + H+ [mitochondria]
   Evidence: PMID 8428987

2951. Transport of 3-Methyl-2-Oxopentanoate (MAR09001)
   2-oxo-3-methylvalerate [extracellular] <-> 2-oxo-3-methylvalerate [cytosol]

2952. MAR08093
   2-oxo-3-methylvalerate [cytosol] + H+ [cytosol] -> 2-oxo-3-methylvalerate [mitochondria] + H+ [mitochondria]

2953. Transport of 4-Methyl-2-Oxopentanoate (MAR09003)
   4-methyl-2-oxopentanoate [extracellular] <-> 4-methyl-2-oxopentanoate [cytosol]

2954. MAR08099
   4-methyl-2-oxopentanoate [cytosol] + H+ [cytosol] -> 4-methyl-2-oxopentanoate [mitochondria] + H+ [mitochondria]

2955. Transport of 5-S-Methyl-5-Thioadenosine (MAR09004)
   5-methylthioadenosine [extracellular] <-> 5-methylthioadenosine [cytosol]

2956. Transport of 5-Oxoprolinate (MAR09005)
   2 Na+ [extracellular] + 5-oxoproline [extracellular] <-> 5-oxoproline [cytosol] + 2 Na+ [cytosol]

2957. Transport of S-Adenosyl-L-Homocysteine (MAR09006)
   SAH [extracellular] <-> SAH [cytosol]

2958. Transport of 5-Amino-1- (5-Phospho-D-Ribosyl)Imidazole-4-Carboxamide (MAR09007), EC 1.1.1.44
   AICAR [extracellular] <-> AICAR [cytosol]

2959. Transport of Anthranilate (MAR09008)
   anthranilate [extracellular] <-> anthranilate [cytosol]

2960. Transport of N-Carbamoyl-L-Aspartate (MAR09009)
   N-carbamoyl-L-aspartate [extracellular] <-> N-carbamoyl-L-aspartate [cytosol]

2961. Transport of Glyceraldehyde (MAR09060)
   Na+ [extracellular] + glyceraldehyde [extracellular] <-> glyceraldehyde [cytosol] + Na+ [cytosol]

2962. Transport of 3-Hydroxyanthranilate (MAR09723)
   3-hydroxyanthranilate [extracellular] <-> 3-hydroxyanthranilate [cytosol]

2963. Transport of 2-Phospho-D-Glycerate (MAR09820)
   2-phospho-D-glycerate [extracellular] <-> 2-phospho-D-glycerate [cytosol]

2964. Transport of Choline Phosphate (MAR09822)
   phosphocholine [extracellular] <-> phosphocholine [cytosol]

2965. MAR08244
   phosphocholine [cytosol] <-> phosphocholine [lysosome]

2966. MAR08243
   phosphocholine [cytosol] <-> phosphocholine [Golgi apparatus]

2967. Choline Phosphate Intracellular Transport (MAR12097)
   phosphocholine [cytosol] <-> phosphocholine [nucleus]

2968. Transport of Cystine (MAR09823)
   L-cystathionine [extracellular] <-> L-cystathionine [cytosol]

2969. MAR03921
   L-cystathionine [cytosol] <-> L-cystathionine [mitochondria]

2970. Transport of Dimethylglycine (MAR09826)
   dimethylglycine [extracellular] <-> dimethylglycine [cytosol]

2971. MAR08438
   dimethylglycine [cytosol] <-> dimethylglycine [mitochondria]

2972. Transport of Fumarate (MAR09828)
   fumarate [extracellular] <-> fumarate [cytosol]

2973. MAR03971
   fumarate [cytosol] + Pi [mitochondria] -> fumarate [mitochondria] + Pi [cytosol]
   Genes: SLC25A10

2974. Transport of Glycerophosphocholine (MAR09829)
   sn-glycerol-3-PC [extracellular] <-> sn-glycerol-3-PC [cytosol]

2975. Transport of D-Glucuronate (MAR09830)
   glucuronate [extracellular] <-> glucuronate [cytosol]

2976. MAR08887
   glucuronate [cytosol] + H+ [cytosol] <-> glucuronate [lysosome] + H+ [lysosome]
   Genes: SLC17A5

2977. MAR08886
   glucuronate [cytosol] -> glucuronate [endoplasmic reticulum]

2978. Transport of Xanthine (MAR09833)
   xanthine [extracellular] <-> xanthine [cytosol]

2979. MAR04647
   xanthine [cytosol] <-> xanthine [peroxisome]

2980. Transport of XMP (MAR09834)
   xanthosine-5-phosphate [extracellular] <-> xanthosine-5-phosphate [cytosol]

2981. Transport of Xanthosine (MAR09835)
   xanthosine [extracellular] <-> xanthosine [cytosol]

2982. Transport of 3-Phospho-D-Glycerate (MAR09836)
   3-phospho-D-glycerate [extracellular] <-> 3-phospho-D-glycerate [cytosol]

2983. MAR04367
   3-phospho-D-glycerate [cytosol] <-> 3-phospho-D-glycerate [mitochondria]
   Evidence: PMID 4358819

2984. Transport of UDP-Glucuronate (MAR09837)
   UDP-glucuronate [extracellular] <-> UDP-glucuronate [cytosol]

2985. MAR07568, EC 2.4.1.212
   UDP-glucuronate [cytosol] + UDP-N-acetylglucosamine [cytosol] -> 2 H+ [cytosol] + hyaluronan biosynthesis, precursor 1 [extracellular] + 2 UDP [cytosol]
   Genes: HAS3 or HAS1 or HAS2

2986. MAR07569, EC 2.4.1.212
   hyaluronan biosynthesis, precursor 1 [extracellular] + UDP-glucuronate [cytosol] + UDP-N-acetylglucosamine [cytosol] -> 2 H+ [cytosol] + hyaluronate [extracellular] + 2 UDP [cytosol]
   Genes: HAS3 or HAS1 or HAS2

2987. MAR07570
   hyaluronate [extracellular] -> hyaluronate [lysosome]

2988. Transport of Glycerophosphoric Acid (MAR09839)
   sn-glycerol-3-phosphate [extracellular] <-> sn-glycerol-3-phosphate [cytosol]

2989. MAR06389
   Pi [mitochondria] + sn-glycerol-3-phosphate [cytosol] -> Pi [cytosol] + sn-glycerol-3-phosphate [mitochondria]
   Genes: SLC37A1
   Evidence: PMID 12811562

2990. MAR08891
   sn-glycerol-3-phosphate [cytosol] -> sn-glycerol-3-phosphate [mitochondria]

2991. MAR05414
   sn-glycerol-3-phosphate [cytosol] <-> sn-glycerol-3-phosphate [peroxisome]
   Evidence: PMID 17045662

2992. Formation of Glycerol-3-Phosphate (MAR09958), EC 3.1.1.4
   Glycerol 2-Phosphate <-> sn-glycerol-3-phosphate  (cytosol)
   Evidence: PMID 182119, 3829393

2993. Transport of Nicotinate D-Ribonucleotide (MAR09840)
   nicotinate ribonucleotide [extracellular] <-> nicotinate ribonucleotide [cytosol]

2994. MAR04275
   nicotinate ribonucleotide [cytosol] <-> nicotinate ribonucleotide [nucleus]

2995. Transport of Orotidylic Acid (MAR09841)
   orotidine-5-phosphate [extracellular] <-> orotidine-5-phosphate [cytosol]

2996. Heme Transport by ABCg2 (MAR09899)
   ATP [cytosol] + H2O [cytosol] + heme [cytosol] -> ADP [cytosol] + H+ [cytosol] + heme [extracellular] + Pi [cytosol]
   Genes: ABCG2

2997. Transport of L-Arginosuccinic Acid (MAR09911)
   argininosuccinate [cytosol] -> argininosuccinate [extracellular]

2998. Transport of O-Propanoylcarnitine (MAR09913)
   Na+ [cytosol] + O-propanoylcarnitine [cytosol] -> Na+ [extracellular] + O-propanoylcarnitine [extracellular]
   Genes: SLC22A5

2999. Transport of O-Propanoylcarnitine, Sodium Symport (MAR10367)
   O-propanoylcarnitine [cytosol] <-> O-propanoylcarnitine [extracellular]

3000. Transport of Azelaic Acid (C08261, Azelate), Extracellular (MAR09929)
   azelaic acid [cytosol] <-> azelaic acid [extracellular]

3001. Secretion of 3-Methyl-Thio-Propionate (MAR09955), EC 3.1.1.3
   3-Methyl-Thio-Propionate [cytosol] -> 3-Methyl-Thio-Propionate [extracellular]
   Evidence: PMID 3899101, 3085650, 1770796, 3689352

3002. Transport of Elaidic Carnitine, Sodium Symport (MAR09957), EC 3.1.1.4
   (9E)-octadecenoylcarnitine [cytosol] + Na+ [cytosol] <-> Na+ [extracellular] + (9E)-octadecenoylcarnitine [extracellular]

3003. Transport of Elaidic Carnitine by Diffusion (MAR10178)
   (9E)-octadecenoylcarnitine [cytosol] <-> (9E)-octadecenoylcarnitine [extracellular]

3004. Transport of Phenyl Lactate (MAR09960), EC 3.1.1.4
   H+ [cytosol] + Phenyllactate [cytosol] <-> H+ [extracellular] + Phenyllactate [extracellular]

3005. Transport of 21-Hydroxypregnenolone, Active Transport (MAR09965), EC 3.1.1.4
   21-hydroxypregnenolone [cytosol] + ATP [cytosol] + H2O [cytosol] -> ADP [cytosol] + H+ [cytosol] + Pi [cytosol] + 21-hydroxypregnenolone [extracellular]

3006. Transport of 21-Hydroxypregnenolone, Diffusion (MAR09966), EC 3.1.1.4
   21-hydroxypregnenolone [cytosol] <-> 21-hydroxypregnenolone [extracellular]

3007. Transport of 3- (4-Hydroxyphenyl)Lactate (MAR09968), EC 3.1.1.4
   4-hydroxyphenyllactate [cytosol] + H+ [cytosol] <-> H+ [extracellular] + 4-hydroxyphenyllactate [extracellular]

3008. Transport of 3- (3-Hydroxy-Phenyl)Propionate Hydroxy Derivative Glucuronide into Urine (MAR09970), EC 3.1.1.4
   3-(3-Hydroxy-Phenyl)Propionate Hydroxy Derivative Glucuronide [cytosol] <-> 3-(3-Hydroxy-Phenyl)Propionate Hydroxy Derivative Glucuronide [extracellular]
   Evidence: PMID 11375750

3009. Transpot of 3-Hydroxypropionate (MAR09972), EC 3.1.1.4
   hydracrylate [cytosol] <-> hydracrylate [extracellular]

3010. Transport of 3-Methoxytyramine, Diffusion (MAR09976), EC 3.1.1.4
   3-methoxytyramine [cytosol] <-> 3-methoxytyramine [extracellular]

3011. Transport of 3-Ureidoisobutyrate, Diffusion (MAR09977), EC 3.1.1.4
   3-ureidoisobutyrate [cytosol] <-> 3-ureidoisobutyrate [extracellular]

3012. Diffusion of 4-Acetamidobutanoate (MAR09978), EC 3.1.1.4
   4-acetamidobutanoate [extracellular] <-> 4-acetamidobutanoate [cytosol]

3013. Transport of 4- (Trimethylammonio)Butanoate, Sodium Symport (MAR09979), EC 3.1.1.4
   gamma-butyrobetaine [cytosol] + Na+ [cytosol] <-> Na+ [extracellular] + gamma-butyrobetaine [extracellular]

3014. Transport of 4- (Trimethylammonio)Butanoate, Proton Symport (MAR09980), EC 3.1.1.4
   gamma-butyrobetaine [cytosol] + H+ [cytosol] <-> H+ [extracellular] + gamma-butyrobetaine [extracellular]

3015. Transport of 5, 6-Dihydrouracil, Sodium Symport (MAR09983), EC 3.1.1.4
   5,6-Dihydrouracil [cytosol] + Na+ [cytosol] <-> Na+ [extracellular] + 5,6-Dihydrouracil [extracellular]

3016. Transport of 5, 6-Dihydrouracil, Diffusion (MAR09984), EC 3.1.1.4
   5,6-Dihydrouracil [cytosol] <-> 5,6-Dihydrouracil [extracellular]

3017. Transport of 5(S)-HPETE, Active Transport (MAR09986), EC 3.1.1.4
   5(S)-HPETE [cytosol] + ATP [cytosol] + H2O [cytosol] -> ADP [cytosol] + H+ [cytosol] + Pi [cytosol] + 5(S)-HPETE [extracellular]
   Evidence: PMID 9831619, 5555776, 23104810

3018. Transport of 5(S)-HPETE, Diffusion (MAR09987), EC 3.1.1.4
   5(S)-HPETE [cytosol] <-> 5(S)-HPETE [extracellular]

3019. D-Arabitol Transport via Diffusion (MAR09990), EC 3.1.1.4
   D-Arabitol [extracellular] <-> D-Arabitol [cytosol]

3020. D-Arabitol Transport in via Proton Symporter (MAR09991), EC 3.1.1.4
   H+ [extracellular] + D-Arabitol [extracellular] <-> H+ [cytosol] + D-Arabitol [cytosol]

3021. Transport of N-Acetyl-L-Glutamate, Diffusion (MAR09993), EC 3.1.1.4
   N-acetyl-L-glutamate [cytosol] <-> N-acetyl-L-glutamate [extracellular]

3022. Intra-Cellular Transport of Acetyl-Glycine (MAR09994), EC 3.1.1.4
   Acetyl-Glycine [mitochondria] <-> Acetyl-Glycine [cytosol]
   Evidence: PMID 24816252

3023. Extracellular Transport of Acetyl-Glycine (MAR09995), EC 3.1.1.4
   Acetyl-Glycine [cytosol] <-> Acetyl-Glycine [extracellular]
   Evidence: PMID 24816252

3024. Intracellular Transport of Acetyl-Lysine (MAR09997), EC 3.1.1.4
   Acetyl-L-Lysine [mitochondria] <-> Acetyl-L-Lysine [cytosol]

3025. Transport of Acetyl-Lysine, Extracellular (MAR09996), EC 3.1.1.4
   Acetyl-L-Lysine [cytosol] <-> Acetyl-L-Lysine [extracellular]

3026. Diffusion of N(2)-Acetyl-L-Ornithine (MAR09998), EC 3.1.1.4
   N-acetylornithine [cytosol] <-> N-acetylornithine [extracellular]

3027. Intra-Cellular Transport of Acetyl-Threonine (MAR09999), EC 3.1.1.4
   Acetyl-Threonine [mitochondria] <-> Acetyl-Threonine [cytosol]
   Evidence: PMID 24816252

3028. Extracellular Transport of Acetyl-Threonine (MAR10000), EC 3.1.1.4
   Acetyl-Threonine [cytosol] <-> Acetyl-Threonine [extracellular]
   Evidence: PMID 24816252

3029. Transport of Adipic Acid, Diffusion (MAR10001), EC 3.1.1.4
   Adipic Acid [cytosol] <-> Adipic Acid [extracellular]
   Evidence: PMID 20086080, 16829065, 19801636, 10446294

3030. Secretion of 2-Hydroxyadipic Acid (MAR10002), EC 3.1.1.4
   2-Hydroxyadipic Acid [cytosol] <-> 2-Hydroxyadipic Acid [extracellular]

3031. Transport of Allantoin (MAR10003), EC 3.1.1.4
   allantoin [cytosol] <-> allantoin [extracellular]

3032. Transport of S-Adenosyl-L-Methionine, Paracellular Transport (MAR10004), EC 3.1.1.4
   SAM [cytosol] <-> SAM [extracellular]
   Evidence: PMID 15901349

3033. Secretion of 19-Hydroxyandrost-4-Ene-3, 17-Dione (MAR10005), EC 3.1.2.2
   19-Hydroxyandrost-4-Ene-3,17-Dione [cytosol] <-> 19-Hydroxyandrost-4-Ene-3,17-Dione [extracellular]

3034. Transport of Biliverdin (MAR10006), EC 3.1.2.2
   biliverdin [cytosol] + Na+ [cytosol] <-> Na+ [extracellular] + biliverdin [extracellular]

3035. (S)-2-Aminobutanoate (MAR10007), EC 3.1.2.2
   (S)-2-aminobutanoate [cytosol] <-> (S)-2-aminobutanoate [extracellular]

3036. Transport of N-Acetylmethionine, Extracellular (MAR10008), EC 3.1.4.2
   Na+ [cytosol] + N-acetylmethionine [cytosol] <-> Na+ [extracellular] + N-acetylmethionine [extracellular]
   Genes: SLC13A3
   Evidence: PMID 15337171, 21554324

3037. Transport of N-Acetylmethionine, Intracellular (MAR10009), EC 3.5.1.17
   N-acetylmethionine [cytosol] <-> N-acetylmethionine [mitochondria]
   Evidence: PMID 15337171, 21554324

3038. Transport of Lithocholate, Intracellular (MAR10012)
   lithocholate [endoplasmic reticulum] <-> lithocholate [cytosol]

3039. Transport of Lithocholate, Active Transport (MAR10010), EC 6.3.2.11
   ATP [cytosol] + H2O [cytosol] + lithocholate [cytosol] -> ADP [cytosol] + H+ [cytosol] + lithocholate [extracellular] + Pi [cytosol]
   Genes: ABCB11 or ABCC3 or ABCC11
   Evidence: PMID 19498215

3040. Transport of Lithocholate, Sodium Symport (MAR10011)
   lithocholate [cytosol] + Na+ [cytosol] <-> lithocholate [extracellular] + Na+ [extracellular]
   Genes: SLC10A1
   Evidence: PMID 19498215

3041. Transport of Lithocholate, Intracellular (MAR10013)
   lithocholate [peroxisome] <-> lithocholate [cytosol]

3042. Transport of Deoxycholate (MAR10014)
   3alpha,12alpha-dihydroxy-5beta-cholanate [cytosol] + ATP [cytosol] + H2O [cytosol] -> ADP [cytosol] + H+ [cytosol] + Pi [cytosol] + 3alpha,12alpha-dihydroxy-5beta-cholanate [extracellular]
   Genes: ABCB11 or ABCC3 or ABCC11

3043. Transport of 13(S)-HPODE, Active (MAR10016)
   13(S)-HPODE [cytosol] + ATP [cytosol] + H2O [cytosol] -> ADP [cytosol] + H+ [cytosol] + Pi [cytosol] + 13(S)-HPODE [extracellular]
   Evidence: PMID 9831619, 5555776, 23104810

3044. Transport of 13(S)-HPODE, Diffusion (MAR10017)
   13(S)-HPODE [cytosol] <-> 13(S)-HPODE [extracellular]

3045. Transport of 5(S)-HETE, Active Transport (MAR10018)
   5(S)-HETE [cytosol] + ATP [cytosol] + H2O [cytosol] -> ADP [cytosol] + H+ [cytosol] + Pi [cytosol] + 5(S)-HETE [extracellular]
   Evidence: PMID 9831619, 5555776, 23104810

3046. Transport of 5(S)-HETE, Diffusion (MAR10019)
   5(S)-HETE [cytosol] <-> 5(S)-HETE [extracellular]

3047. Transport of Taurodeoxycholate (MAR10020)
   ATP [cytosol] + H2O [cytosol] + taurodeoxycholate [cytosol] -> ADP [cytosol] + H+ [cytosol] + Pi [cytosol] + taurodeoxycholate [extracellular]
   Genes: ABCB11 or ABCC3 or ABCC11

3048. Transport of Prostaglandin A2, Intracellular (MAR10032)
   prostaglandin A2 [mitochondria] <-> prostaglandin A2 [cytosol]

3049. Transport of Prostaglandin A2, Intracellular (MAR10133)
   prostaglandin A2 [endoplasmic reticulum] <-> prostaglandin A2 [cytosol]

3050. Transport of Lipoxin A4, Proton Symport (MAR10136)
   H+ [cytosol] + lipoxin A4 [cytosol] <-> H+ [extracellular] + lipoxin A4 [extracellular]
   Evidence: PMID 7810593